De Novo Triacylglycerol Biosynthesis TG(14:1(9Z)/22:1(13Z)/22:1(13Z)) (SMP0073457, PW074473)

Organism: Bos taurus
Category: Metabolic

Description
A triglyceride (TG, triacylglycerol, TAG, or triacylglyceride) is an ester derived from glycerol and three fatty acids. Triglycerides are the main constituents of body fat in humans and other animals, as well as vegetable fat. They are also present in the blood to enable the bidirectional transference of adipose fat and blood glucose from the liver, and are a major component of human skin oils (Wikipedia). De novo biosynthesis of triglycerides is also known as the phosphatidic acid pathway, and it is mainly associated with the liver and adipose tissue. All membrane-localized enzymes are coloured dark green in the image. First, dihydroxyacetone phosphate (or glycerone phosphate) from glycolysis is used by the cytosolic enzyme glycerol-3-phosphate dehydrogenase [NAD(+)] to synthesize sn-glycerol 3-phosphate. Second, the mitochondrial outer membrane enzyme glycerol-3-phosphate acyltransferase esterifies an acyl-group to the sn-1 position of sn-glycerol 3-phosphate to form 1-acyl-sn-glycerol 3-phosphate (lysophosphatidic acid or LPA). The next three steps are localized to the endoplasmic reticulum membrane. The enzyme 1-acyl-sn-glycerol-3-phosphate acyltransferase converts LPA into phosphatidic acid (1,2-diacyl-sn-glycerol 3-phosphate) by esterifying an acyl-group to the sn-2 position of the glycerol backbone. Next, magnesium-dependent phosphatidate phosphatase catalyzes the conversion of phosphatidic acid into diacylglycerol. Last, the enzyme diacylglycerol O-acyltransferase synthesizes triacylglycerol from diacylglycerol and a fatty acyl-CoA.

Proteins
Glycerol-3-phosphate dehydrogenase [NAD(+)], cytoplasmic (GPD1, Q5EA88); Dihydroxyacetone phosphate acyltransferase (GNPAT, A4IF87); Lipin 1 (LPIN1, E1BPE8); Diacylglycerol O-acyltransferase 1 (DGAT1, Q8MK44); 1-acyl-sn-glycerol-3-phosphate acyltransferase alpha (AGPAT1, Q95JH2)

Metabolites
Coenzyme A; DG(14:1(9Z)/22:1(13Z)/0:0); Dihydroxyacetone phosphate; Erucoyl-CoA; Glycerol 3-phosphate; Hydrogen Ion; LPA(14:1(9Z)/0:0); Myristoleoyl-CoA; NAD; NADH; PA(14:1(9Z)/22:1(13Z)); Phosphate; TG(14:1(9Z)/22:1(13Z)/22:1(13Z)); Water

Steps
1. NADH + Dihydroxyacetone phosphate + Hydrogen Ion => NAD + Glycerol 3-phosphate; enzyme: Glycerol-3-phosphate dehydrogenase [NAD(+)], cytoplasmic (GPD1)
2. Myristoleoyl-CoA + Glycerol 3-phosphate => Coenzyme A + LPA(14:1(9Z)/0:0); enzyme: Dihydroxyacetone phosphate acyltransferase (GNPAT)
3. Transport: LPA(14:1(9Z)/0:0) [Mitochondrial Outer Membrane] => LPA(14:1(9Z)/0:0) [Endoplasmic Reticulum Membrane]
4. LPA(14:1(9Z)/0:0) + Erucoyl-CoA => Coenzyme A + PA(14:1(9Z)/22:1(13Z)); enzyme: 1-acyl-sn-glycerol-3-phosphate acyltransferase alpha (AGPAT1)
5. Water + PA(14:1(9Z)/22:1(13Z)) => DG(14:1(9Z)/22:1(13Z)/0:0) + Phosphate; enzyme: Lipin 1 (LPIN1)
6. DG(14:1(9Z)/22:1(13Z)/0:0) + Erucoyl-CoA => TG(14:1(9Z)/22:1(13Z)/22:1(13Z)) + Coenzyme A; enzyme: Diacylglycerol O-acyltransferase 1 (DGAT1)

Linked pathways
Glycolysis via Dihydroxyacetone phosphate